One subsystem of Leptolyngbya_sp.O-77 (paromita98/RECONSTRUCTION-OF-GENOME-SCALE-METABOLIC-MODEL), a genome-scale metabolic model of an organism or community that the file does not name: 21 reactions and 2 genes.

reaction | equation | compartment | EC | gene rule | PMID
CDP-choline:1,2-diacyl-sn-glycerol cholinephosphotransferase | CDPcholine + 1,2-Diacyl-sn-glycerol -> H+ + CMP + Lecithin | cytosol | 2.7.8.2, 2.7.8.16 | NZ_AP017367_1_2011380_2010484 | -
Acyl-CoA:2-acyl-sn-glycerol-3-phosphate O-acyltransferase | Acyl-CoA + 2-Acyl-sn-glycerol 3-phosphate -> H+ + CoA + 1,2-diacyl-sn-glycerol 3-phosphate | cytosol | 2.3.1.51 | NZ_AP017367_1_2674524_2673886 | -
CDP-choline:1-alkyl-2-acetylglycerol cholinephosphotransferase | CDPcholine + 1-Alkyl-2-acetyl-sn-glycerol <-> H+ + CMP + 2-Acetyl-1-alkyl-sn-glycero-3-phosphocholine | cytosol | 2.7.8.2, 2.7.8.16 | NZ_AP017367_1_2011380_2010484 | -
CMP-N-trimethyl-2-aminoethylphosphonate:1,2-diacylglycerol cholinephosphotransferase | 1,2-Diacyl-sn-glycerol + CMP-2-trimethylaminoethylphosphonate <-> H+ + CMP + Diacylglyceryl-2-trimethylaminoethylphosphonate | cytosol | 2.7.8.2, 2.7.8.16 | NZ_AP017367_1_2011380_2010484 | -
rxn07266 | CDPcholine + 1-Alkyl-2-acylglycerol <-> H+ + CMP + 1-Radyl-2-acyl-sn-glycero-3-phosphocholine | cytosol | 2.7.8.2, 2.7.8.16 | NZ_AP017367_1_2011380_2010484 | -
1-tetradecanoyl-sn-glycerol 3-phosphate O-acyltransferase (n-C12:0) | H+ + Dodecanoyl-ACP + 1-dodecanoyl-sn-glycerol 3-phosphate -> ACP + 1,2-didodecanoyl-sn-glycerol 3-phosphate | cytosol | 2.3.1.51 | NZ_AP017367_1_2674524_2673886 | -
1-tetradecanoyl-sn-glycerol 3-phosphate O-acyltransferase (n-C14:0) | H+ + Myristoyl-ACP + 1-tetradecanoyl-sn-glycerol 3-phosphate <-> ACP + 1,2-ditetradecanoyl-sn-glycerol 3-phosphate | cytosol | 2.3.1.51 | NZ_AP017367_1_2674524_2673886 | -
1-tetradec-7-enoyl-sn-glycerol 3-phosphate O-acyltransferase (n-C14:1) | Tetradecenoyl-ACP + 1-tetradec-7-enoyl-sn-glycerol 3-phosphate -> ACP + 1,2-ditetradec-7-enoyl-sn-glycerol 3-phosphate | cytosol | 2.3.1.51 | NZ_AP017367_1_2674524_2673886 | -
1-hexadecanoyl-sn-glycerol 3-phosphate O-acyltransferase (n-C16:0) | Palmitoyl-ACP + 1-hexadecanoyl-sn-glycerol 3-phosphate -> ACP + 1,2-dihexadecanoyl-sn-glycerol 3-phosphate | cytosol | 2.3.1.51 | NZ_AP017367_1_2674524_2673886 | -
1-hexadec-7-enoyl-sn-glycerol 3-phosphate O-acyltransferase (n-C16:1) | Hexadecenoyl-ACP + 1-hexadec-9-enoyl-sn-glycerol 3-phosphate -> ACP + 1,2-dihexadec-9-enoyl-sn-glycerol 3-phosphate | cytosol | 2.3.1.51 | NZ_AP017367_1_2674524_2673886 | -
1-octadecanoyl-sn-glycerol 3-phosphate O-acyltransferase (n-C18:0) | H+ + Octadecanoyl-ACP + 1-octadecanoyl-sn-glycerol 3-phosphate -> ACP + 1,2-dioctadecanoyl-sn-glycerol 3-phosphate | cytosol | 2.3.1.51 | NZ_AP017367_1_2674524_2673886 | -
1-octadec-7-enoyl-sn-glycerol 3-phosphate O-acyltransferase (n-C18:1) | Octadecenoyl-ACP + 1-octadec-11-enoyl-sn-glycerol 3-phosphate -> ACP + 1,2-dioctadec-11-enoyl-sn-glycerol 3-phosphate | cytosol | 2.3.1.51 | NZ_AP017367_1_2674524_2673886 | -
palmitoyl-1-acylglycerol-3-phosphate O-acyltransferase | Palmitoyl-CoA + 1-hexadecanoyl-sn-glycerol 3-phosphate -> CoA + 1,2-dihexadecanoyl-sn-glycerol 3-phosphate | cytosol | 2.3.1.51 | NZ_AP017367_1_2674524_2673886 | -
myristoyl-1-acylglycerol-3-phosphate O-acyltransferase | H+ + Myristoyl-CoA + 1-tetradecanoyl-sn-glycerol 3-phosphate -> CoA + 1,2-ditetradecanoyl-sn-glycerol 3-phosphate | cytosol | 2.3.1.51 | NZ_AP017367_1_2674524_2673886 | -
stearoyl-1-acylglycerol-3-phosphate O-acyltransferase | H+ + strcoa + 1-octadecanoyl-sn-glycerol 3-phosphate -> CoA + 1,2-dioctadecanoyl-sn-glycerol 3-phosphate | cytosol | 2.3.1.51 | NZ_AP017367_1_2674524_2673886 | -
isoheptadecanoyl-1-acylglycerol-3-phosphate O-acyltransferase | fa11coa + 1-isoheptadecanoyl-sn-glycerol 3-phosphate -> H+ + CoA + 1,2-diisoheptadecanoyl-sn-glycerol 3-phosphate | cytosol | 2.3.1.51 | NZ_AP017367_1_2674524_2673886 | -
anteisoheptadecanoyl-1-acylglycerol-3-phosphate O-acyltransferase | fa12coa + 1-anteisoheptadecanoyl-sn-glycerol 3-phosphate -> H+ + CoA + 1,2-dianteisoheptadecanoyl-sn-glycerol 3-phosphate | cytosol | 2.3.1.51 | NZ_AP017367_1_2674524_2673886 | -
isotetradecanoyl-1-acylglycerol-3-phosphate O-acyltransferase | fa1coa + 1-isotetradecanoyl-sn-glycerol 3-phosphate -> H+ + CoA + 1,2-diisotetradecanoyl-sn-glycerol 3-phosphate | cytosol | 2.3.1.51 | NZ_AP017367_1_2674524_2673886 | -
isopentadecanoyl-1-acylglycerol-3-phosphate O-acyltransferase | fa3coa + 1-isopentadecanoyl-sn-glycerol 3-phosphate -> H+ + CoA + 1,2-diisopentadecanoyl-sn-glycerol 3-phosphate | cytosol | 2.3.1.51 | NZ_AP017367_1_2674524_2673886 | -
anteisopentadecanoyl-1-acylglycerol-3-phosphate O-acyltransferase | fa4coa + 1-anteisopentadecanoyl-sn-glycerol 3-phosphate -> H+ + CoA + 1,2-dianteisopentadecanoyl-sn-glycerol 3-phosphate | cytosol | 2.3.1.51 | NZ_AP017367_1_2674524_2673886 | -
isohexadecanoyl-1-acylglycerol-3-phosphate O-acyltransferase | fa6coa + 1-isohexadecanoyl-sn-glycerol 3-phosphate -> H+ + CoA + 1,2-diisohexadecanoyl-sn-glycerol 3-phosphate | cytosol | 2.3.1.51 | NZ_AP017367_1_2674524_2673886 | -

Genes: NZ_AP017367_1_2011380_2010484, NZ_AP017367_1_2674524_2673886

Subsystem: palmitoyl ethanolamide biosynthesis